Zeatin biosynthesis in Rhodococcus equi (strain 103S)
Subsystem of Path2Models BMID000000141792, a genome-scale metabolic model of Rhodococcus equi (strain 103S). It holds 1 reaction and 1 gene.
The model assigns no subsystems; reactions are grouped by the KEGG pathway of their KEGG reaction, so a group may be only a fragment of its pathway. Arrows are two-way because the pipeline did not curate directions.

1. delta2-isopentenyl-diphosphate:tRNA isopentenyltransferase, EC 2.5.1.75, 2.5.1.8
   Dimethylallyl diphosphate + polynucleotide <-> diphosphate(3-) + tRNA containing 6-isopentenyladenosine  (intracellular)
   Genes: REQ_19810
   KEGG R01122